Achromobacter xylosoxidans GCA_013282255.1 (cristalzucsd/Achromobacter_xylosoxidans): Transport
Organism: Achromobacter xylosoxidans
40 reactions and 3 genes.
The model file names no subsystems; reactions are grouped by the subsystem or pathway that their identifiers have in BiGG, VMH, KEGG or MetaCyc, so a group may be only a fragment of its pathway.

1. DsbA protein reoxidation reaction (aerobic)
   Periplasmic protein disulfide isomerase I (reduced) [periplasm] + Ubiquinone-8 [cytoplasm] → Ubiquinol-8 [cytoplasm] + Periplasmic protein disulfide isomerase I (oxidized) [periplasm]
   Genes: G_QKI78018__46__1 [QKI78018.1] and G_QKI75837__46__1 [QKI75837.1]

2. gg4abut transport via diffusion
   Gamma-glutamyl-gamma aminobutyric acid [extracellular] ⇌ Gamma-glutamyl-gamma aminobutyric acid [periplasm]

3. gg4abut transport via diffusion
   Gamma-glutamyl-gamma aminobutyric acid [periplasm] ⇌ Gamma-glutamyl-gamma aminobutyric acid [cytoplasm]

4. acglu transport via diffusion
   N-Acetyl-L-glutamate [extracellular] ⇌ N-Acetyl-L-glutamate [periplasm]

5. acglu transport via diffusion
   N-Acetyl-L-glutamate [periplasm] ⇌ N-Acetyl-L-glutamate [cytoplasm]

6. glu__D transport via diffusion
   D-Glutamate [extracellular] ⇌ D-Glutamate [periplasm]

7. glu__D transport via diffusion
   D-Glutamate [periplasm] ⇌ D-Glutamate [cytoplasm]

8. Hydroxylamine transport via diffusion
   Hydroxylamine [extracellular] → Hydroxylamine [periplasm]

9. Hydroxylamine transport via diffusion
   Hydroxylamine [periplasm] → Hydroxylamine [cytoplasm]

10. Dipeptide transport via ABC system gly asp
   ATP [cytoplasm] + H2O [cytoplasm] + Gly asp L [extracellular] → H+ [cytoplasm] + ADP [cytoplasm] + Phosphate [cytoplasm] + Gly asp L [periplasm]

11. Dipeptide transport via diffusion
   Gly asp L [periplasm] → Gly asp L [cytoplasm]

12. Dipeptide transport via ABC system gly glu
   ATP [cytoplasm] + H2O [cytoplasm] + Gly glu L [extracellular] → H+ [cytoplasm] + ADP [cytoplasm] + Phosphate [cytoplasm] + Gly glu L [periplasm]

13. Dipeptide transport via diffusion
   Gly glu L [periplasm] → Gly glu L [cytoplasm]

14. Dipeptide transport via ABC system ala gly
   ATP [cytoplasm] + H2O [cytoplasm] + L alanylglycine [extracellular] → H+ [cytoplasm] + ADP [cytoplasm] + Phosphate [cytoplasm] + L alanylglycine [periplasm]

15. L_alagly transport via diffusion
   L alanylglycine [periplasm] → L alanylglycine [cytoplasm]

16. Dipeptide transport via ABC system gly pro L
   ATP [cytoplasm] + H2O [cytoplasm] + Gly pro L [extracellular] → H+ [cytoplasm] + ADP [cytoplasm] + Phosphate [cytoplasm] + Gly pro L [periplasm]

17. gly_pro__L transport via diffusion
   Gly pro L [periplasm] → Gly pro L [cytoplasm]

18. Dipeptide transport via ABC system ala asp
   ATP [cytoplasm] + H2O [cytoplasm] + Ala L asp L [extracellular] → H+ [cytoplasm] + ADP [cytoplasm] + Phosphate [cytoplasm] + Ala L asp L [periplasm]

19. ala_L_asp__L transport via diffusion
   Ala L asp L [periplasm] → Ala L asp L [cytoplasm]

20. Dipeptide transport via ABC system ala gln
   ATP [cytoplasm] + H2O [cytoplasm] + Ala Gln [extracellular] → H+ [cytoplasm] + ADP [cytoplasm] + Phosphate [cytoplasm] + Ala Gln [periplasm]

21. ala_L_gln__L transport via diffusion
   Ala Gln [periplasm] → Ala Gln [cytoplasm]

22. Dipeptide transport via ABC system ala glu
   ATP [cytoplasm] + H2O [cytoplasm] + Ala L glu L [extracellular] → H+ [cytoplasm] + ADP [cytoplasm] + Phosphate [cytoplasm] + Ala L glu L [periplasm]

23. ala_L_glu__L transport via diffusion
   Ala L glu L [periplasm] → Ala L glu L [cytoplasm]

24. Dipeptide transport via ABC system ala his
   ATP [cytoplasm] + H2O [cytoplasm] + Ala His [extracellular] → H+ [cytoplasm] + ADP [cytoplasm] + Phosphate [cytoplasm] + Ala His [periplasm]

25. ala_L_his__L transport via diffusion
   Ala His [periplasm] → Ala His [cytoplasm]

26. Dipeptide transport via ABC system ala leu
   ATP [cytoplasm] + H2O [cytoplasm] + Ala Leu [extracellular] → H+ [cytoplasm] + ADP [cytoplasm] + Phosphate [cytoplasm] + Ala Leu [periplasm]

27. ala_L_leu__L transport via diffusion
   Ala Leu [periplasm] → Ala Leu [cytoplasm]

28. Dipeptide transport via ABC system ala thr
   ATP [cytoplasm] + H2O [cytoplasm] + Ala L Thr L [extracellular] → H+ [cytoplasm] + ADP [cytoplasm] + Phosphate [cytoplasm] + Ala L Thr L [periplasm]

29. ala_L_Thr__L transport via diffusion
   Ala L Thr L [periplasm] → Ala L Thr L [cytoplasm]

30. Dipeptide transport via ABC system gly asn
   ATP [cytoplasm] + H2O [cytoplasm] + Gly asn L [extracellular] → H+ [cytoplasm] + ADP [cytoplasm] + Phosphate [cytoplasm] + Gly asn L [periplasm]

31. gly_asn__L transport via diffusion
   Gly asn L [periplasm] → Gly asn L [cytoplasm]

32. Dipeptide transport via ABC system gly gln
   ATP [cytoplasm] + H2O [cytoplasm] + Gly Gln [extracellular] → H+ [cytoplasm] + ADP [cytoplasm] + Phosphate [cytoplasm] + Gly Gln [periplasm]

33. gly_gln__L transport via diffusion
   Gly Gln [periplasm] → Gly Gln [cytoplasm]

34. Dipeptide transport via ABC system gly met
   ATP [cytoplasm] + H2O [cytoplasm] + Gly Met [extracellular] → H+ [cytoplasm] + ADP [cytoplasm] + Phosphate [cytoplasm] + Gly Met [periplasm]

35. gly_met__L transport via diffusion
   Gly Met [periplasm] → Gly Met [cytoplasm]

36. Dipeptide transport via ABC system met ala
   ATP [cytoplasm] + H2O [cytoplasm] + Met L ala L [extracellular] → H+ [cytoplasm] + ADP [cytoplasm] + Phosphate [cytoplasm] + Met L ala L [periplasm]

37. met_L_ala__L transport via diffusion
   Met L ala L [periplasm] → Met L ala L [cytoplasm]

38. Ammonia monooxygenase
   2 H+ [cytoplasm] + Ammonium [periplasm] + Ubiquinol-8 [cytoplasm] + O2 [periplasm] → H2O [periplasm] + 3 H+ [periplasm] + Ubiquinone-8 [cytoplasm] + Hydroxylamine [periplasm]
   Genes: G_QKI75677__46__1 [QKI75677.1]

39. Cytochrome bc1 complex III
   2 H+ [cytoplasm] + Ubiquinol-8 [cytoplasm] + 2 oxidized cytochrome c [periplasm] → 4 H+ [periplasm] + Ubiquinone-8 [cytoplasm] + 2 reduced cytochrome c [periplasm]

40. Cytochrome c oxidase terminal oxidase
   4 H+ [cytoplasm] + 0.5 O2 [cytoplasm] + 2 reduced cytochrome c [periplasm] → 2 H+ [periplasm] + H2O [cytoplasm] + 2 oxidized cytochrome c [periplasm]